AGORA2 Campylobacter jejuni subsp jejuni 1997 11: Pyrimidine synthesis
Organism: Campylobacter jejuni subsp jejuni 1997 11
9 reactions and 12 genes.

1. Carbamoyl-Phosphate Synthase (Glutamine-Hydrolysing), EC 6.3.5.5
   2 ATP + L-glutamine + H2O + Bicarbonate → 2 ADP + Carbamoyl phosphate + L-glutamate + 2 H+ + phosphate  (cytosol)
   Genes: 889225.3.155_4.peg or 889225.3.998_1.peg

2. aspartate carbamoyltransferase, EC 2.1.3.2
   L-aspartate + Carbamoyl phosphate → N-Carbamoyl-L-aspartate + H+ + phosphate  (cytosol)
   Genes: 889225.3.580_5.peg

3. Dihydroorotase, EC 3.5.2.3
   (S)-dihydroorotate + H2O ⇌ N-Carbamoyl-L-aspartate + H+  (cytosol)
   Genes: 889225.3.1599_6.peg

4. CTP Synthase (Glutamine), EC 6.3.4.2
   ATP + L-glutamine + H2O + UTP → ADP + CTP + L-glutamate + 2 H+ + phosphate  (cytosol)
   Genes: 889225.3.782_19.peg

5. dihydoorotic acid dehydrogenase (quinone8), EC 1.3.5.2
   (S)-dihydroorotate + Ubiquinone-8 → Orotate + Ubiquinol-8  (cytosol)
   Genes: 889225.3.1020_7.peg

6. Orotidine-5-phosphate pyrophosphate phosphoribosyltransferase, EC 2.4.2.10
   Orotate + 5-Phospho-alpha-D-ribose 1-diphosphate → Orotidine 5-phosphate + Diphosphate  (cytosol)
   Genes: 889225.3.404_13.peg

7. Orotidine-5-Phosphate Decarboxylase, EC 4.1.1.23
   H+ + Orotidine 5-phosphate → CO2 + UMP  (cytosol)
   Genes: 889225.3.703_14.peg

8. dihydroorotic acid (menaquinone-8), EC 1.3.5.2
   (S)-dihydroorotate + Menaquinone 8 → Menaquinol 8 + Orotate  (cytosol)
   Genes: 889225.3.1020_7.peg

9. yUMP synthetase, EC 4.2.1.70
   alpha-D-Ribose 5-phosphate + uracil ⇌ H2O + Pseudouridine 5-phosphate  (cytosol)
   Genes: (CJE23_RS03705 and CJE23_RS05290) or (unknown gene and WP_002853086.1 and unknown genes and CJE23_RS08125 and unknown gene)

Genes: 889225.3.580_5.peg, 889225.3.155_4.peg, 889225.3.998_1.peg, 889225.3.782_19.peg, 889225.3.1020_7.peg, 889225.3.1599_6.peg, 889225.3.703_14.peg, 889225.3.404_13.peg, CJE23_RS03705, CJE23_RS05290, WP_002853086.1, CJE23_RS08125